One subsystem of SRR9220420.asm1 (Gibbons-Lab/2021_microbiome_course_data), a genome-scale metabolic model of an organism or community that the file does not name: 14 reactions and 18 genes.
The model file names no subsystems; reactions are grouped by the subsystem or pathway that their identifiers have in BiGG, VMH, KEGG or MetaCyc, so a group may be only a fragment of its pathway.

1. Acetate kinase, EC 2.7.2.1, 2.7.2.15
   Acetate + ATP <=> Acetyl phosphate + ADP  (cytosol)
   Genes: k141_65_10 or k141_65_11
   Rhea 11352, 11353; KEGG R00315; MetaNetX MNXR95269

2. Phosphotransacetylase, EC 2.3.1.8
   Acetyl-CoA + Phosphate <=> Acetyl phosphate + CoA  (cytosol)
   Genes: k141_65_9
   Rhea 19521, 19522; KEGG R00230; MetaNetX MNXR103319

3. 2-alpha-Hydroxyethylthiamine diphosphate lipoamide
   Hydroxy ethyl Thiamin diphosphate + Lipoamide <=> S-Acetyldihydrolipoamide + Thiamine diphosphate  (cytosol)
   Genes: k141_48_83

4. Aldose reductase (acetol)
   Acetol cytosol + H+ + NADPH => (S)-Propane-1,2-diol + NADP+  (cytosol)
   Genes: k141_26_94 or k141_26_95 or k141_40_62
   MetaNetX MNXR95789

5. Lactate racemase, EC 5.1.2.1
   L-Lactate <=> D-Lactate  (cytosol)
   Genes: k141_63_12
   Rhea 10960, 10961; KEGG R01450; MetaNetX MNXR101281

6. Sodium transport out via ABC system, EC 3.6.3.15, 3.6.3.7
   ATP [cytosol] + H2O [cytosol] + Sodium [cytosol] => ADP [cytosol] + H+ [cytosol] + Sodium [extracellular space] + Phosphate [cytosol]
   Genes: k141_70_91
   Rhea 14633, 14634; MetaNetX MNXR101802

7. Oxaloacetate decarboxylase, EC 1.1.1.38, 1.1.1.40, 4.1.1.3
   H+ + Oxaloacetate => CO2 + Pyruvate  (cytosol)
   Genes: k141_41_41
   Rhea 15641, 15642; KEGG R00217; MetaNetX MNXR102097

8. D3AIBT
   D-3-Amino-isobutanoate + Pyruvate <=> 2-Methyl-3-oxopropanoate + L-Alanine  (cytosol)

9. Pyruvate formate lyase, EC 2.3.1.54
   CoA + Pyruvate => Acetyl-CoA + Formate  (cytosol)
   Genes: k141_49_67 or k141_49_68 or k141_49_74 or (k141_49_67 and k141_49_74) or (k141_49_68 and k141_49_74) or (k141_49_67 and k141_49_68 and k141_49_74)
   Rhea 11844, 11845; KEGG R00212; MetaNetX MNXR102514

10. Acetaldehyde dehydrogenase (acetylating), EC 1.2.1.10
   Acetaldehyde + CoA + NAD+ <=> Acetyl-CoA + H+ + NADH  (cytosol)
   Genes: k141_40_62
   Rhea 23288, 23289; KEGG R00228; MetaNetX MNXR95210

11. Pyruvate flavodoxin oxidoreductase, EC 1.2.7.-, 1.2.7.1
   CoA + Flavodoxin (oxidized) - obsolete + H+ + Pyruvate => Acetyl-CoA + CO2 + Flavodoxin (reduced) - obsolete  (cytosol)
   Genes: k141_70_173
   KEGG R10866; MetaNetX MNXR102515

12. PANO
   H2O + Methylglyoxal + NAD+ => 2 H+ + NADH + Pyruvate  (cytosol)
   Genes: k141_26_5

13. Alcohol dehydrogenase  reverse rxn  acetaldehyde   ethanol, EC 1.1.1.1, 1.1.1.71
   Acetaldehyde + H+ + NADH <=> Ethanol + NAD+  (cytosol)
   Genes: k141_1_25 or k141_68_9
   Rhea 25290, 25291; KEGG R00754; MetaNetX MNXR95725

14. Alcohol dehydrogenase (ethanol), EC 1.1.1.1, 1.1.1.71
   Ethanol + NAD+ <=> Acetaldehyde + H+ + NADH  (cytosol)
   Genes: k141_1_25 or k141_26_6 or k141_40_62
   Rhea 25290, 25291; KEGG R00754; MetaNetX MNXR95725

Subsystem: Pyruvate metabolism